Leptolyngbya_sp.O-77 (paromita98/RECONSTRUCTION-OF-GENOME-SCALE-METABOLIC-MODEL): FUCDEGRA-NP
Organism: an organism or community that the file does not name
4 reactions and 1 gene.

- NAD + 1,2-Ethanediol ⇌ H+ + NADH + Glycolaldehyde in the cytosol. 1,2-Ethanediol:NAD+ oxidoreductase (EC 1.1.1.77), encoded by NZ_AP017367_1_4647429_4644829.
- NAD + 1,2-Propanediol ⇌ H+ + NADH + L-Lactaldehyde in the cytosol. Propane-1,2-diol:NAD+ oxidoreductase (EC 1.1.1.77), encoded by NZ_AP017367_1_4647429_4644829.
- NAD + (2S)-propane-1,2-diol ⇌ H+ + NADH + L-Lactaldehyde in the cytosol. (S)-Propane-1,2-diol:NAD+ oxidoreductase (EC 1.1.1.77), encoded by NZ_AP017367_1_4647429_4644829.
- NAD + (R)-1,2-Propanediol ⇌ H+ + NADH + D-Lactaldehyde in the cytosol. (R)-Propane-1,2-diol:NAD+ oxidoreductase (EC 1.1.1.77), encoded by NZ_AP017367_1_4647429_4644829.